# Mismatch repair - Psychrobacter sp. KH172YL61
KEGG pathway pky03430
Organism: Psychrobacter sp. KH172YL61 (Prokaryotes > Bacteria > other Gammaproteobacteria > Psychrobacter)
Genes are placed on KEGG's reference pathway by orthology. The organism may not use every step.
Class: Genetic Information Processing > Replication and repair

[Genes]
mutS (PKHYL_04400): DNA mismatch repair protein MutS [K03555]
uvrD (PKHYL_25680): DNA helicase [K03657; EC 5.6.2.4]
PKHYL_24280: hypothetical protein [K03601; EC 3.1.11.6]
PKHYL_24290: hypothetical protein [K03602; EC 3.1.11.6]
PKHYL_12800: hypothetical protein [K07462; EC 3.1.-.-]
PKHYL_12810: hypothetical protein [K07462; EC 3.1.-.-]
ssb (PKHYL_07900): single-stranded DNA-binding protein [K03111]
dnaN (PKHYL_00020): DNA polymerase III subunit beta [K02338; EC 2.7.7.7]
PKHYL_19220: hypothetical protein [K02343; EC 2.7.7.7]
PKHYL_00840: hypothetical protein [K02339; EC 2.7.7.7]
PKHYL_02330: modification methylase [K06223; EC 2.1.1.72]
